Glycosphingolipid biosynthesis-lacto and neolacto series in Homo sapiens
Subsystem of blankName (kaist-sbml/BtaSBML2964), a genome-scale metabolic model of Homo sapiens. It holds 51 reactions and 25 genes.

1. MAR00859, EC 2.4.1.206
   LacCer pool + UDP-N-acetylglucosamine => H+ + lc3Cer + UDP  (cytosol)
   Genes: B3GNT5

2. MAR00860, EC 2.4.1.86
   lc3Cer + UDP-galactose => H+ + lc4Cer + UDP  (cytosol)
   Genes: B3GALT2 or B3GALT1 or B3GALT5

3. MAR00861, EC 2.4.99.6
   CMP-N-acetylneuraminate + lc4Cer => 3-isoLM1 + CMP  (cytosol)
   Genes: ST3GAL4 or ST3GAL3

4. MAR00862, EC 2.4.1.65
   3-isoLM1 + GDP-L-fucose => fuc-3-isoLM1 + GDP + H+  (cytosol)
   Genes: FUT6

5. MAR00863, EC 2.4.1.65
   GDP-L-fucose + lc4Cer => fuc-Lc4Cer + GDP + H+  (cytosol)
   Genes: FUT6

6. MAR00864, EC 2.4.1.69
   GDP-L-fucose + lc4Cer => GDP + H+ + IV2Fuc-Lc4Cer  (cytosol)
   Genes: FUT1 or FUT2

7. MAR00867, EC 2.4.1.40
   IV2Fuc-Lc4Cer + UDP-N-acetyl-D-galactosamine => H+ + type I A glycolipid + UDP  (cytosol)
   Genes: ABO

8. MAR00870, EC 2.4.1.65
   GDP-L-fucose + type I A glycolipid => fucacgalfucgalacglcgalgluside heparan sulfate + GDP + H+  (cytosol)
   Genes: FUT6

9. MAR00868, EC 2.4.1.37
   IV2Fuc-Lc4Cer + UDP-galactose => H+ + type I B glycolipid + UDP  (cytosol)
   Genes: ABO

10. MAR00873, EC 2.4.1.65
   G00040 + GDP + H+ <=> GDP-L-fucose + type I B glycolipid  (cytosol)
   Genes: FUT6

11. Galactoside alpha-1,2-L-fucosyltransferase, EC 2.4.1.69
   G00038 + GDP-L-fucose => GDP + H+ + type I B glycolipid  (cytosol)
   Genes: FUT1 or FUT2

12. MAR00871, EC 2.4.1.65
   GDP-L-fucose + IV2Fuc-Lc4Cer => GDP + H+ + IV2Fuc,III4Fuc-Lc4Cer  (cytosol)
   Genes: FUT6

13. MAR00878, EC 2.4.1.152, 2.4.1.-
   GDP-L-fucose + sialyl-3-paragloboside => GDP + H+ + IV3NeuAc,III3Fuc-nLc4Cer  (cytosol)
   Genes: FUT9 or FUT7 or FUT4

14. MAR00880, EC 2.4.1.69
   GDP-L-fucose + nLc5Cer(G00051) => GDP + H+ + type II B antigen  (cytosol)
   Genes: FUT1 or FUT2

15. MAR00882, EC 2.4.1.152, 2.4.1.-
   GDP-L-fucose + IV2Fuc-nLc4Cer => GDP + H+ + III3,IV2Fuc-nLc4Cer  (cytosol)
   Genes: FUT9 or FUT7 or FUT4

16. MAR00883, EC 2.4.1.69
   GDP-L-fucose + paragloboside => GDP + H+ + IV2Fuc-nLc4Cer  (cytosol)
   Genes: FUT1 or FUT2

17. MAR00881, EC 2.4.1.37
   IV2Fuc-nLc4Cer + UDP-galactose => H+ + type II B antigen + UDP  (cytosol)
   Genes: ABO

18. MAR00884, EC 2.4.1.40
   IV2Fuc-nLc4Cer + UDP-N-acetyl-D-galactosamine => H+ + type II A antigen + UDP  (cytosol)
   Genes: ABO

19. MAR00885, EC 2.4.1.-
   type II A antigen + UDP-galactose => G00057 + H+ + UDP  (cytosol)

20. MAR00886, EC 2.4.1.69
   G00057 + GDP-L-fucose => GDP + H+ + type III H glycolipid  (cytosol)
   Genes: FUT1 or FUT2

21. MAR00887, EC 2.4.1.40
   type III H glycolipid + UDP-N-acetyl-D-galactosamine => H+ + type III A glycolipid + UDP  (cytosol)
   Genes: ABO

22. MAR00888, EC 2.4.1.152, 2.4.1.65, 2.4.1.-
   GDP-L-fucose + paragloboside => GDP + H+ + III3Fuc-nLc4Cer  (cytosol)
   Genes: FUT6 or FUT9 or FUT4

23. MAR00893, EC 2.4.1.152, 2.4.1.65, 2.4.1.-
   GDP-L-fucose + nLc8Cer => G00084 + GDP + H+  (cytosol)
   Genes: FUT6 or FUT9 or FUT4

24. MAR00894, EC 2.4.1.152, 2.4.1.65, 2.4.1.-
   G00084 + GDP-L-fucose => G00085 + GDP + H+  (cytosol)
   Genes: FUT6 or FUT9 or FUT4

25. MAR00895, EC 2.4.1.152, 2.4.1.65, 2.4.1.-
   G00085 + GDP-L-fucose => G00086 + GDP + H+  (cytosol)
   Genes: FUT6 or FUT9 or FUT4

26. MAR00896, EC 2.4.1.152, 2.4.1.65, 2.4.1.-
   GDP-L-fucose + nLc6Cer => GDP + H+ + V3Fuc-nLc6Cer  (cytosol)
   Genes: FUT6 or FUT9 or FUT4

27. MAR00897, EC 2.4.1.152, 2.4.1.65, 2.4.1.-
   GDP-L-fucose + V3Fuc-nLc6Cer => GDP + H+ + V3Fuc,III3Fuc-nLc6Cer  (cytosol)
   Genes: FUT6 or FUT9 or FUT4

28. MAR00898, EC 2.4.1.69
   GDP-L-fucose + nLc6Cer => GDP + H+ + VI2Fuc-nLc6  (cytosol)
   Genes: FUT1 or FUT2

29. MAR00899, EC 2.4.1.152, 2.4.1.65, 2.4.1.-
   GDP-L-fucose + VI2Fuc-nLc6 => G00081 + GDP + H+  (cytosol)
   Genes: FUT6 or FUT9 or FUT4

30. MAR00900, EC 2.4.1.152, 2.4.1.65, 2.4.1.-
   G00081 + GDP-L-fucose => G00082 + GDP + H+  (cytosol)
   Genes: FUT6 or FUT9 or FUT4

31. MAR00901, EC 2.4.1.37
   UDP-galactose + VI2Fuc-nLc6 => G00083 + H+ + UDP  (cytosol)
   Genes: ABO

32. MAR00902, EC 2.4.1.40
   UDP-N-acetyl-D-galactosamine + VI2Fuc-nLc6 => G00072 + H+ + UDP  (cytosol)
   Genes: ABO

33. MAR00903, EC 2.4.1.-
   G00072 + UDP-galactose => G00073 + H+ + UDP  (cytosol)

34. MAR00904, EC 2.4.1.69
   G00073 + GDP-L-fucose => G00074 + GDP + H+  (cytosol)
   Genes: FUT1 or FUT2

35. MAR00905, EC 2.4.1.40
   G00074 + UDP-N-acetyl-D-galactosamine => H+ + type IIIAb + UDP  (cytosol)
   Genes: ABO

36. MAR00908, EC 2.4.1.69
   GDP-L-fucose + iso-nLc8Cer => GDP + H+ + monofucosyllactoisooctaosylceramide  (cytosol)
   Genes: FUT1 or FUT2

37. MAR00909, EC 2.4.1.69
   GDP-L-fucose + monofucosyllactoisooctaosylceramide => G00079 + GDP + H+  (cytosol)
   Genes: FUT1 or FUT2

38. MAR00911, EC 2.4.1.152, 2.4.1.65, 2.4.1.-
   GDP-L-fucose + nLc6Cer => GDP + H+ + III3Fuc-nLc6Cer  (cytosol)
   Genes: FUT6 or FUT9 or FUT4

39. MAR00865, EC 2.4.1.87
   lc4Cer + UDP-galactose => G00038 + H+ + UDP  (cytosol)
   Genes: GBGT1

40. MAR00875, EC 2.4.1.-
   lc3Cer + UDP-galactose => H+ + paragloboside + UDP  (cytosol)
   Genes: B4GALT1 or B4GALT2 or B4GALT4 or B4GALT3

41. MAR00876, EC 2.4.99.10
   CMP-N-acetylneuraminate + paragloboside => CMP + H+ + sialyl-3-paragloboside  (cytosol)
   Genes: ST3GAL6

42. MAR00877, EC 2.4.99.8
   CMP-N-acetylneuraminate + sialyl-3-paragloboside => 3,8-LD1 + CMP + H+  (cytosol)
   Genes: ST8SIA1

43. MAR00879, EC 2.4.1.87
   paragloboside + UDP-galactose => H+ + nLc5Cer(G00051) + UDP  (cytosol)
   Genes: GBGT1

44. MAR00889, EC 2.4.1.149, 2.4.1.-
   paragloboside + UDP-N-acetylglucosamine => H+ + nLc5Cer + UDP  (cytosol)
   Genes: B3GNT2 or B4GAT1 or B3GNT4 or B3GNT3

45. MAR00890, EC 2.4.1.-
   nLc5Cer + UDP-galactose => H+ + nLc6Cer + UDP  (cytosol)
   Genes: B4GALT1 or B4GALT2 or B4GALT4 or B4GALT3

46. MAR00891, EC 2.4.1.149, 2.4.1.-
   nLc6Cer + UDP-N-acetylglucosamine => H+ + nLc7Cer + UDP  (cytosol)
   Genes: B3GNT2 or B4GAT1 or B3GNT4 or B3GNT3

47. MAR00892, EC 2.4.1.-
   nLc7Cer + UDP-galactose => H+ + nLc8Cer + UDP  (cytosol)
   Genes: B3GNT3

48. MAR00906, EC 2.4.1.150
   nLc6Cer + UDP-N-acetylglucosamine => G00077 + H+ + UDP  (cytosol)
   Genes: GCNT2 [LOC520336]

49. MAR00907, EC 2.4.1.-
   G00077 + UDP-galactose => H+ + iso-nLc8Cer + UDP  (cytosol)

50. MAR00910, EC 2.4.99.10
   CMP-N-acetylneuraminate + nLc6Cer => CMP + H+ + VI3NeuAc-nLc6Cer  (cytosol)
   Genes: ST3GAL6

51. UDP-alpha-D-galactose:sphingosine 1-beta-galactosyltransferase, EC 2.4.1.23
   sphingosine + UDP-galactose <=> H+ + psychosine + UDP  (cytosol)